Nucleotide sugar metabolism in Escherichia coli Jurua 18 11
Subsystem of AGORA2 Escherichia coli Jurua 18 11, a genome-scale metabolic model of Escherichia coli Jurua 18 11, version 2.01. It holds 6 reactions and 11 genes.

1. GTP:alpha-D-glucose-1-phosphate guanylyltransferase
   D-Glucose 1-phosphate + GTP + H+ => GDP-glucose + Diphosphate  (cytosol)
   Genes: WP_000011616.1 or ECJURUA1811_RS05510

2. CDP-3,6-dideoxy-D-glucose 2-epimerase
   CDP-3,6-dideoxy-D-glucose <=> CDP-3,6-dideoxy-D-mannose  (cytosol)
   Genes: ECJURUA1811_RS21350 or WP_000866672.1

3. ADP:glucose-1-phosphate adenylyltransferase
   ADP + D-Glucose 1-phosphate + H+ <=> ADP alpha-D-glucoside(2-) + phosphate  (cytosol)
   Genes: WP_001090383.1

4. Glucose-1-Phosphate Thymidylyltransferase, EC 2.7.7.24
   dTTP + D-Glucose 1-phosphate + H+ => dTDP-glucose(2-) + Diphosphate  (cytosol)
   Genes: ECJURUA1811_RS21365 or ECJURUA1811_RS02285

5. DTDPglucose 4, 6-Dehydratase, EC 4.2.1.46
   dTDP-glucose(2-) => dTDP-4-dehydro-6-deoxy-alpha-D-glucose(2-) + H2O  (cytosol)
   Genes: WP_001226604.1 or ECJURUA1811_RS21360

6. ATP:D-ribose-5-phosphate 1-phosphotransferase
   ATP + alpha-D-Ribose 5-phosphate <=> ADP + H+ + D-Ribose 1,5-bisphosphate  (cytosol)
   Genes: ECJURUA1811_RS07080 or WP_001362028.1